# Aminoacyl-tRNA biosynthesis - Azoarcus sp. CIB
KEGG pathway azi00970
Organism: Azoarcus sp. CIB (Prokaryotes > Bacteria > Betaproteobacteria > Azoarcus)
Projected from a reference pathway through KEGG orthologs, so not all of it need apply to this organism.
Class: Genetic Information Processing > Translation

Reactions:
L-Tyrosine => L-Tyrosyl-tRNA(Tyr). ATP + L-Tyrosine + tRNA(Tyr) <=> AMP + Diphosphate + L-Tyrosyl-tRNA(Tyr) (R02918, EC 6.1.1.1). Catalysed by tyrosyl-tRNA synthetase: AzCIB_0937.
L-Alanine => L-Alanyl-tRNA. ATP + L-Alanine + tRNA(Ala) <=> AMP + Diphosphate + L-Alanyl-tRNA (R03038, EC 6.1.1.7). Catalysed by alanyl-tRNA synthetase: AzCIB_0900.
L-Arginine => L-Arginyl-tRNA(Arg). ATP + L-Arginine + tRNA(Arg) <=> AMP + Diphosphate + L-Arginyl-tRNA(Arg) (R03646, EC 6.1.1.19). Catalysed by arginyl-tRNA synthetase: AzCIB_0414.
L-Asparaginyl-tRNA(Asn) => L-Aspartyl-tRNA(Asn). L-Asparaginyl-tRNA(Asn) + L-Glutamate + Orthophosphate + ADP <=> L-Aspartyl-tRNA(Asn) + L-Glutamine + ATP + H2O (R04212, EC 6.3.5.6). Catalysed by aspartyl-tRNA(Asn)/glutamyl-tRNA(Gln) amidotransferase subunit A: AzCIB_0101; aspartyl-tRNA(Asn)/glutamyl-tRNA(Gln) amidotransferase subunit B: AzCIB_0099; aspartyl-tRNA(Asn)/glutamyl-tRNA(Gln) amidotransferase subunit C: AzCIB_0102.
L-Cysteine => L-Cysteinyl-tRNA(Cys). ATP + L-Cysteine + tRNA(Cys) <=> AMP + Diphosphate + L-Cysteinyl-tRNA(Cys) (R03650, EC 6.1.1.16). Catalysed by cysteinyl-tRNA synthetase: AzCIB_3023.
L-Glutamine => Glutaminyl-tRNA. ATP + L-Glutamine + tRNA(Gln) <=> AMP + Diphosphate + Glutaminyl-tRNA (R03652, EC 6.1.1.18). Catalysed by glutaminyl-tRNA synthetase: AzCIB_0550.
Glutaminyl-tRNA => L-Glutamyl-tRNA(Gln). Glutaminyl-tRNA + L-Glutamate + Orthophosphate + ADP <=> L-Glutamyl-tRNA(Gln) + L-Glutamine + ATP + H2O (R03905, EC 6.3.5.7). Catalysed by aspartyl-tRNA(Asn)/glutamyl-tRNA(Gln) amidotransferase subunit A: AzCIB_0101; aspartyl-tRNA(Asn)/glutamyl-tRNA(Gln) amidotransferase subunit B: AzCIB_0099; aspartyl-tRNA(Asn)/glutamyl-tRNA(Gln) amidotransferase subunit C: AzCIB_0102.
Glycine => Glycyl-tRNA(Gly). ATP + Glycine + tRNA(Gly) <=> AMP + Diphosphate + Glycyl-tRNA(Gly) (R03654, EC 6.1.1.14). Catalysed by glycyl-tRNA synthetase alpha chain: AzCIB_0633; glycyl-tRNA synthetase beta chain: AzCIB_0634.
L-Histidine => L-Histidyl-tRNA(His). ATP + L-Histidine + tRNA(His) <=> AMP + Diphosphate + L-Histidyl-tRNA(His) (R03655, EC 6.1.1.21). Catalysed by histidyl-tRNA synthetase: AzCIB_0721.
L-Isoleucine => L-Isoleucyl-tRNA(Ile). ATP + L-Isoleucine + tRNA(Ile) <=> AMP + Diphosphate + L-Isoleucyl-tRNA(Ile) (R03656, EC 6.1.1.5). Catalysed by isoleucyl-tRNA synthetase: AzCIB_3306.
L-Leucine => L-Leucyl-tRNA. ATP + L-Leucine + tRNA(Leu) <=> AMP + Diphosphate + L-Leucyl-tRNA (R03657, EC 6.1.1.4). Catalysed by leucyl-tRNA synthetase: AzCIB_3215.
L-Lysine => L-Lysyl-tRNA. ATP + L-Lysine + tRNA(Lys) <=> AMP + Diphosphate + L-Lysyl-tRNA (R03658, EC 6.1.1.6). Catalysed by lysyl-tRNA synthetase, class II: AzCIB_2673.
L-Methionine => L-Methionyl-tRNA. ATP + L-Methionine + tRNA(Met) <=> AMP + Diphosphate + L-Methionyl-tRNA (R03659, EC 6.1.1.10). Catalysed by methionyl-tRNA synthetase: AzCIB_3199.
L-Methionyl-tRNA + 10-Formyltetrahydrofolate <=> Tetrahydrofolate + N-Formylmethionyl-tRNA (R03940, EC 2.1.2.9). Catalysed by methionyl-tRNA formyltransferase: AzCIB_0044, AzCIB_3680.
L-Phenylalanine => L-Phenylalanyl-tRNA(Phe). ATP + L-Phenylalanine + tRNA(Phe) <=> AMP + Diphosphate + L-Phenylalanyl-tRNA(Phe) (R03660, EC 6.1.1.20). Catalysed by phenylalanyl-tRNA synthetase alpha chain: AzCIB_3591; phenylalanyl-tRNA synthetase beta chain: AzCIB_3590.
L-Proline => L-Prolyl-tRNA(Pro). ATP + L-Proline + tRNA(Pro) <=> AMP + Diphosphate + L-Prolyl-tRNA(Pro) (R03661, EC 6.1.1.15). Catalysed by prolyl-tRNA synthetase: AzCIB_0924.
L-Serine => L-Seryl-tRNA(Ser). ATP + L-Serine + tRNA(Ser) <=> AMP + Diphosphate + L-Seryl-tRNA(Ser) (R03662, EC 6.1.1.11). Catalysed by seryl-tRNA synthetase: AzCIB_3074.
L-Threonine => L-Threonyl-tRNA(Thr). ATP + L-Threonine + tRNA(Thr) <=> AMP + Diphosphate + L-Threonyl-tRNA(Thr) (R03663, EC 6.1.1.3). Catalysed by threonyl-tRNA synthetase: AzCIB_3595.
L-Tryptophan => L-Tryptophanyl-tRNA(Trp). ATP + L-Tryptophan + tRNA(Trp) <=> AMP + Diphosphate + L-Tryptophanyl-tRNA(Trp) (R03664, EC 6.1.1.2). Catalysed by tryptophanyl-tRNA synthetase: AzCIB_2628.
L-Valine => L-Valyl-tRNA(Val). ATP + L-Valine + tRNA(Val) <=> AMP + Diphosphate + L-Valyl-tRNA(Val) (R03665, EC 6.1.1.9). Catalysed by valyl-tRNA synthetase: AzCIB_1112.
L-Aspartate => L-Aspartyl-tRNA(Asp). tRNA(Asp) + L-Aspartate + ATP <=> L-Aspartyl-tRNA(Asp) + Diphosphate + AMP (R05577, EC 6.1.1.12). Catalysed by aspartyl-tRNA synthetase: AzCIB_3644.
L-Glutamate => L-Glutamyl-tRNA(Glu). tRNA(Glu) + L-Glutamate + ATP <=> L-Glutamyl-tRNA(Glu) + Diphosphate + AMP (R05578, EC 6.1.1.17). Catalysed by glutamyl-tRNA synthetase: AzCIB_1598.
L-Serine => L-Seryl-tRNA(Sec). ATP + L-Serine + tRNA(Sec) <=> AMP + Diphosphate + L-Seryl-tRNA(Sec) (R08218, EC 6.1.1.11). Catalysed by seryl-tRNA synthetase: AzCIB_3074.

Other genes on the map:
AzCIB_R0038: tRNA-Ala [K14218]
AzCIB_R0041: tRNA-Ala [K14218]
AzCIB_R0005: tRNA-Ala [K14218]
AzCIB_R0055: tRNA-Ala [K14218]
AzCIB_R0015: tRNA-Ala [K14218]
AzCIB_R0046: tRNA-Ala [K14218]
AzCIB_R0018: tRNA-Ala [K14218]
AzCIB_R0025: tRNA-Arg [K14219]
AzCIB_R0042: tRNA-Arg [K14219]
AzCIB_R0052: tRNA-Arg [K14219]
AzCIB_R0002: tRNA-Arg [K14219]
AzCIB_R0032: tRNA-Asn [K14220]
AzCIB_R0033: tRNA-Asn [K14220]
AzCIB_R0036: tRNA-Asp [K14221]
AzCIB_R0039: tRNA-Asp [K14221]
AzCIB_R0029: tRNA-Cys [K14222]
AzCIB_R0008: tRNA-Gln [K14223]
AzCIB_R0037: tRNA-Glu [K14224]
AzCIB_R0040: tRNA-Glu [K14224]
AzCIB_R0069: tRNA-Gly [K14225]
AzCIB_R0065: tRNA-Gly [K14225]
AzCIB_R0028: tRNA-Gly [K14225]
AzCIB_R0030: tRNA-Gly [K14225]
AzCIB_R0024: tRNA-His [K14226]
AzCIB_R0004: tRNA-Ile [K14227]
AzCIB_R0014: tRNA-Ile [K14227]
AzCIB_R0056: tRNA-Ile [K14227]
AzCIB_R0047: tRNA-Ile [K14227]
AzCIB_R0011: tRNA-Leu [K14228]
AzCIB_R0031: tRNA-Leu [K14228]
AzCIB_R0035: tRNA-Leu [K14228]
AzCIB_R0001: tRNA-Leu [K14228]
AzCIB_R0010: tRNA-Leu [K14228]
AzCIB_R0027: tRNA-Leu [K14228]
AzCIB_R0062: tRNA-Leu [K14228]
AzCIB_R0067: tRNA-Lys [K14229]
AzCIB_R0068: tRNA-Lys [K14229]
AzCIB_R0049: tRNA-Met [K14230]
AzCIB_R0019: tRNA-Met [K14230]
AzCIB_R0009: tRNA-Met [K14230]
AzCIB_R0012: tRNA-Phe [K14231]
AzCIB_R0060: tRNA-Pro [K14232]
AzCIB_R0026: tRNA-Pro [K14232]
AzCIB_R0051: tRNA-Pro [K14232]
AzCIB_R0043: tRNA-Ser [K14233]
AzCIB_R0021: tRNA-Ser [K14233]
AzCIB_R0058: tRNA-Ser [K14233]
AzCIB_R0059: tRNA-Ser [K14233]
AzCIB_R0020: tRNA-Thr [K14234]
AzCIB_R0064: tRNA-Thr [K14234]
AzCIB_R0050: tRNA-Thr [K14234]
AzCIB_R0063: tRNA-Trp [K14235]
AzCIB_R0066: tRNA-Tyr [K14236]
AzCIB_R0022: tRNA-Val [K14237]
AzCIB_R0023: tRNA-Val [K14237]
AzCIB_R0061: tRNA-Val [K14237]
AzCIB_R0034: tRNA-Val [K14237]
